Transport, ER to Golgi in Yarrowia lipolytica
Subsystem of Genome-scale model of Yarrowia lipolytica W29 (yhong075-sketch/iyali26_gem), a genome-scale metabolic model of Yarrowia lipolytica. It holds 40 reactions.

reaction | equation | compartment | EC | gene rule | PMID
ceramide-2' (sphinganine:n-C24:0OH) transport | ceramide-2'-(C24) [endoplasmic reticulum] <=> ceramide-2'-(C24) [Golgi apparatus] | several | - | - | -
ceramide-2' (sphinganine:n-C26:0OH) transport | ceramide-2'-(C26) [endoplasmic reticulum] <=> ceramide-2'-(C26) [Golgi apparatus] | several | - | - | -
ceramide-3 (Phytosphingosine:n-C24:0OH) transport | ceramide-3-(C24) [endoplasmic reticulum] <=> ceramide-3-(C24) [Golgi apparatus] | several | - | - | -
ceramide-3 (Phytosphingosine:n-C26:0OH) transport | ceramide-3-(C26) [endoplasmic reticulum] <=> ceramide-3-(C26) [Golgi apparatus] | several | - | - | -
ceramide transport | ceramide-1-(C24) [Golgi apparatus] <=> ceramide-1-(C24) [endoplasmic reticulum] | several | - | - | -
ceramide transport | ceramide-2-(C24) [Golgi apparatus] <=> ceramide-2-(C24) [endoplasmic reticulum] | several | - | - | -
ceramide transport | ceramide-4-(C24) [Golgi apparatus] <=> ceramide-4-(C24) [endoplasmic reticulum] | several | - | - | -
ceramide transport | ceramide-1-(C26) [Golgi apparatus] <=> ceramide-1-(C26) [endoplasmic reticulum] | several | - | - | -
ceramide transport | ceramide-2-(C26) [Golgi apparatus] <=> ceramide-2-(C26) [endoplasmic reticulum] | several | - | - | -
ceramide transport | ceramide-4-(C26) [Golgi apparatus] <=> ceramide-4-(C26) [endoplasmic reticulum] | several | - | - | -
IPC transport | inositol-P-ceramide A (C24) [Golgi apparatus] <=> inositol-P-ceramide A (C24) [endoplasmic reticulum] | several | - | - | -
IPC transport | inositol-P-ceramide B (C24) [Golgi apparatus] <=> inositol-P-ceramide B (C24) [endoplasmic reticulum] | several | - | - | -
IPC transport | inositol-P-ceramide B' (C24) [Golgi apparatus] <=> inositol-P-ceramide B' (C24) [endoplasmic reticulum] | several | - | - | -
IPC transport | inositol-P-ceramide C (C24) [Golgi apparatus] <=> inositol-P-ceramide C (C24) [endoplasmic reticulum] | several | - | - | -
IPC transport | inositol-P-ceramide D (C24) [Golgi apparatus] <=> inositol-P-ceramide D (C24) [endoplasmic reticulum] | several | - | - | -
IPC transport | inositol-P-ceramide A (C26) [Golgi apparatus] <=> inositol-P-ceramide A (C26) [endoplasmic reticulum] | several | - | - | -
IPC transport | inositol-P-ceramide B (C26) [Golgi apparatus] <=> inositol-P-ceramide B (C26) [endoplasmic reticulum] | several | - | - | -
IPC transport | inositol-P-ceramide B' (C26) [Golgi apparatus] <=> inositol-P-ceramide B' (C26) [endoplasmic reticulum] | several | - | - | -
IPC transport | inositol-P-ceramide C (C26) [Golgi apparatus] <=> inositol-P-ceramide C (C26) [endoplasmic reticulum] | several | - | - | -
IPC transport | inositol-P-ceramide D (C26) [Golgi apparatus] <=> inositol-P-ceramide D (C26) [endoplasmic reticulum] | several | - | - | -
M(IP)2C transport | inositol phosphomannosylinositol phosphoceramide A (C24) [Golgi apparatus] <=> inositol phosphomannosylinositol phosphoceramide A (C24) [endoplasmic reticulum] | several | - | - | -
M(IP)2C transport | inositol phosphomannosylinositol phosphoceramide B (C24) [Golgi apparatus] <=> inositol phosphomannosylinositol phosphoceramide B (C24) [endoplasmic reticulum] | several | - | - | -
M(IP)2C transport | inositol phosphomannosylinositol phosphoceramide B' (C24) [Golgi apparatus] <=> inositol phosphomannosylinositol phosphoceramide B' (C24) [endoplasmic reticulum] | several | - | - | -
M(IP)2C transport | inositol phosphomannosylinositol phosphoceramide C (C24) [Golgi apparatus] <=> inositol phosphomannosylinositol phosphoceramide C (C24) [endoplasmic reticulum] | several | - | - | -
M(IP)2C transport | inositol phosphomannosylinositol phosphoceramide D (C24) [Golgi apparatus] <=> inositol phosphomannosylinositol phosphoceramide D (C24) [endoplasmic reticulum] | several | - | - | -
M(IP)2C transport | inositol phosphomannosylinositol phosphoceramide A (C26) [Golgi apparatus] <=> inositol phosphomannosylinositol phosphoceramide A (C26) [endoplasmic reticulum] | several | - | - | -
M(IP)2C transport | inositol phosphomannosylinositol phosphoceramide B (C26) [Golgi apparatus] <=> inositol phosphomannosylinositol phosphoceramide B (C26) [endoplasmic reticulum] | several | - | - | -
M(IP)2C transport | inositol phosphomannosylinositol phosphoceramide B' (C26) [Golgi apparatus] <=> inositol phosphomannosylinositol phosphoceramide B' (C26) [endoplasmic reticulum] | several | - | - | -
M(IP)2C transport | inositol phosphomannosylinositol phosphoceramide C (C26) [Golgi apparatus] <=> inositol phosphomannosylinositol phosphoceramide C (C26) [endoplasmic reticulum] | several | - | - | -
M(IP)2C transport | inositol phosphomannosylinositol phosphoceramide D (C26) [Golgi apparatus] <=> inositol phosphomannosylinositol phosphoceramide D (C26) [endoplasmic reticulum] | several | - | - | -
MIPC transport | mannosylinositol phosphorylceramide A (C24) [Golgi apparatus] <=> mannosylinositol phosphorylceramide A (C24) [endoplasmic reticulum] | several | - | - | -
MIPC transport | mannosylinositol phosphorylceramide B (C24) [Golgi apparatus] <=> mannosylinositol phosphorylceramide B (C24) [endoplasmic reticulum] | several | - | - | -
MIPC transport | mannosylinositol phosphorylceramide B' (C24) [Golgi apparatus] <=> mannosylinositol phosphorylceramide B' (C24) [endoplasmic reticulum] | several | - | - | -
MIPC transport | mannosylinositol phosphorylceramide C (C24) [Golgi apparatus] <=> mannosylinositol phosphorylceramide C (C24) [endoplasmic reticulum] | several | - | - | -
MIPC transport | mannosylinositol phosphorylceramide D (C24) [Golgi apparatus] <=> mannosylinositol phosphorylceramide D (C24) [endoplasmic reticulum] | several | - | - | -
MIPC transport | mannosylinositol phosphorylceramide A (C26) [Golgi apparatus] <=> mannosylinositol phosphorylceramide A (C26) [endoplasmic reticulum] | several | - | - | -
MIPC transport | mannosylinositol phosphorylceramide B (C26) [Golgi apparatus] <=> mannosylinositol phosphorylceramide B (C26) [endoplasmic reticulum] | several | - | - | -
MIPC transport | mannosylinositol phosphorylceramide B' (C26) [Golgi apparatus] <=> mannosylinositol phosphorylceramide B' (C26) [endoplasmic reticulum] | several | - | - | -
MIPC transport | mannosylinositol phosphorylceramide C (C26) [Golgi apparatus] <=> mannosylinositol phosphorylceramide C (C26) [endoplasmic reticulum] | several | - | - | -
MIPC transport | mannosylinositol phosphorylceramide D (C26) [Golgi apparatus] <=> mannosylinositol phosphorylceramide D (C26) [endoplasmic reticulum] | several | - | - | -